AGORA2 Klebsiella pneumoniae UHKPC04: N-glycan degradation
Organism: Klebsiella pneumoniae UHKPC04
10 reactions and 16 genes.
Reactions are grouped by the subsystem they have in other AGORA2 strains.

1. alpha-L-fucoside fucohydrolase
   alpha-L-Fucoside + H2O <=> L-fucose + alcohol  (cytoplasm)
   Genes: WP_002888696.1

2. CMP-N-acetylneuraminate:alpha-N-acetylneuraminyl-2,3-beta-D-galactoside alpha-2,8-N-acetylneuraminyltransferase
   CMP-N-acetyl-beta-neuraminate(2-) + alpha-N-acetylneuraminosyl-(2->3)-beta-D-galactosyl-(1->4)-beta-D-glucosylceramide(1-) <=> CMP + GD3 + H+  (cytoplasm)
   Genes: WP_004144656.1 or HK33_RS23625

3. CMP-N-acetylneuraminate:alpha-N-acetylneuraminyl-2,3-beta-D-galactoside alpha-2,8-N-acetylneuraminyltransferase
   alpha-N-Acetylneuraminyl-2,3-beta-D-galactosyl-R + CMP-N-acetyl-beta-neuraminate(2-) <=> alpha-N-Acetylneuraminyl-2,8-alpha-N-acetylneuraminyl-2,3-beta-D- galactosyl-R + CMP + H+  (cytoplasm)
   Genes: HK33_RS23625 or WP_004144656.1

4. Acylneuraminyl hydrolase
   N-acetylneuraminate + GT1b <=> GQ1 + H2O  (cytoplasm)
   Genes: HK33_RS16470 or HK33_RS03800 or HK33_RS11580 or WP_004151964.1 or WP_002912825.1

5. Acylneuraminyl hydrolase
   N-acetylneuraminate + D-galactosyl-N-acylsphingosine + H+ <=> N-Acetylneuraminyl-Galactosylceramide + H2O  (cytoplasm)
   Genes: HK33_RS11580 or WP_004151964.1 or WP_002912825.1 or HK33_RS16470 or HK33_RS03800

6. beta-D-mannoside mannohydrolase
   beta-D-Mannoside + H2O <=> D-Mannose + ROH  (cytoplasm)
   Genes: HK33_RS01345

7. D-Glucoside glucohydrolase, EC 3.2.1.20, 3.2.1.22
   D-Glucoside + H2O <=> D-glucose + ROH  (cytoplasm)
   Genes: HK33_RS01345

8. beta-L-galactose-1-phosphate phosphohydrolase
   D-galactopyranose 1-phosphate + H2O <=> L-Galactose + phosphate  (cytoplasm)
   Genes: WP_002911505.1

9. D-Galactosyl-N-acetyl-D-galactosaminyl-(N-acetylneuraminyl)-D- galactosyl-D-glucosylceramide galactohydrolase
   ganglioside GM1 + H2O <=> N-Acetyl-D-galactosaminyl-1,4-beta-N-acetylneuraminyl-2,3-alpha-D- galactosyl-1,4-beta-D-glucosylceramide + D-Galactose  (cytoplasm)
   Genes: HK33_RS07895 or WP_002892001.1 or HK33_RS23915 or HK33_RS17565

10. UDP-alpha-D-galactose:D-galactosyl-(1->4)-beta-D-glucosyl-R 3-beta-galactosyltransferase
   D-Galactosyl-1,4-beta-D-glucosyl-R + UDP-D-galactose(2-) <=> D-Galactosyl-1,3-beta-D-galactosyl-1,4-beta-D-glucosyl-R + H+ + UDP  (cytoplasm)
   Genes: WP_002889374.1 or HK33_RS20345

Genes: WP_002888696.1, WP_004144656.1, HK33_RS23625, HK33_RS16470, HK33_RS03800, HK33_RS11580, WP_004151964.1, WP_002912825.1, HK33_RS01345, WP_002911505.1, HK33_RS07895, WP_002892001.1, HK33_RS23915, HK33_RS17565, WP_002889374.1, HK33_RS20345